output_orthofinder_from_ec042 (PaulineGHG/aucomana): pyruvate fermentation to ethanol I
Organism: an organism or community that the file does not name
3 reactions and 10 genes.

1. aldehyde-alcohol dehydrogenase [includes: alcohol dehydrogenase; acetaldehyde dehydrogenase [acetylating]]
   ethanol + NAD+ <-> acetaldehyde + NADH + H+  (cytosol)
   Genes: (EcHS_A3794) or (EcHS_A1350) or (EcHS_A1563) or (EcHS_A2582) or (EcHS_A0421)

2. aldehyde-alcohol dehydrogenase [includes: alcohol dehydrogenase; acetaldehyde dehydrogenase [acetylating]]
   acetaldehyde + coenzyme A + NAD+ <-> acetyl-CoA + NADH + H+  (cytosol)
   Genes: (EcHS_A1350) or (EcHS_A0415) or (EcHS_A2584)

3. formate acetyltransferase 2
   formate + acetyl-CoA <-> pyruvate + coenzyme A  (cytosol)
   Genes: (EcHS_A0881) or (EcHS_A1009) or (EcHS_A4185)